Extracellular exchange in an organism or community that the file does not name
Subsystem of Model Exported from COBRA Toolbox (ZenglerLab/Thauera), a genome-scale metabolic model of an organism or community that the file does not name. It holds 211 reactions.

Boundary reactions, extracellular space, leaves the system: N-Acetyl-D-glucosamine; Cellobiose; Adenine; 4-Aminobutanoate; 2-Oxoglutarate; L-Alanine; L-Arginine; L-Aspartate; Cytidine; Fumarate; L-Glutamate; Guanine; L-Methionine; D-Gluconate; L-Glutamine; Glycerol; D-Mannose; D-Ribose; D-Sorbitol; Uracil; L-Valine; Xanthine; CO2; L-Isoleucine; L-Lactate; L-Leucine; Nitrate; Ornithine; L-Proline; Pyruvate; Succinate; Thymidine; L-Tyrosine; Putrescine; Thymine; Xanthosine; Allantoin; L-Arabinose; D-Fructose; D-Galactose; D-Xylose; Formate; Glycine; Hydrogen; L-Lysine; L-Serine; Thiamin; L-Tryptophan; Acetaldehyde; Melibiose; Sucrose; Trehalose; N-Acetylneuraminate; Dihydroxyacetone; L-Fucose; L-Rhamnose; Glycolate; D-Glucose 6-phosphate; D-Galactarate; N-Acetyl-D-mannosamine; D-Galacturonate; Butyrate (n-C4:0); Maltotriose; Urea; D-Fructose 6-phosphate; Hydrogen sulfide; L-tartrate; D-Glucuronate; Acetoacetate; Adenosine; Inosine; Glycerol 3-phosphate; Lactose; Deoxyadenosine; D-Serine; D-Galactonate; Sulfite; Agmatine; Hexanoate (n-C6:0); L-Lyxose; Decanoate (n-C10:0); Methane; Propionate (n-C3:0); Nitric oxide; Methanol; D-Malate; Selenate; Tyramine; Cadmium; Hydrogen peroxide; Ethanolamine; D-Alanine; D-Mannitol; L-Asparagine; L-Malate; Nitrite; Maltose; Citrate; D-Glucosamine; Myo-Inositol; L-Phenylalanine; L-Threonine; Uridine; Cytosine; Ethanol; L-Histidine; (S)-Propane-1,2-diol; Phenylpropanoate; Galactitol; L-Cysteine; Guanosine; Cu+; L-Homoserine; N-Acetyl-D-glucosamine(anhydrous)N-Acetylmuramic acid; Formaldehyde; Phenylacetaldehyde; N-Acetyl-D-galactosamine; Phenethylamine; 4-Hydroxyphenylacetaldehyde; Nitrous oxide; D-Glucose 1-phosphate; Urate; D-tartrate; Tungstate; D-Carnitine; 5-Dehydro-D-gluconate; Selenite; Tetracycline; Quinate; Arbutin; 1-O-methyl-Beta-D-glucuronate; 4-Hydroxybenzaldehyde; 4-Hydroxybenzoate; 4-Hydroxyphenylacetate; D Arabinose; Benzoate; Deoxyribose; Formamide; Bicarbonate; KDO(2)-lipid IV(A); Oxaloacetate; Oxalate; P-methyltoluene; Phenylacetic acid; Raffinose; Sulfur; Toluene; Vanillin; 3-Methylbutanoic acid; UDP-N-acetyl-D-galactosamine.
Boundary reactions, extracellular space, leaves the system: Adenosylcobalamin; D-Allose; Aerobactin; Arsenate; Butanol; Butanesulfonate; Sn-Glycero-3-phosphocholine; Choline sulfate; Glycerol 2-phosphate; Isobutyrate; Methylphosphonic acid; Pentanesulfonate; Nitrogen; 3,4-Dihydroxybenzoate; Indole; 4-Aminobenzoate; P-Cresol; 4-Hydroxy-benzyl alcohol; Phenol; Pimelate; Isovalerate; M-Xylene; Cis-Aconitate; Beta Alaninamide; (R)-3-Hydroxybutanoate; L-gulonate; Urocanate; R R 2 3 Butanediol; anilIne; Benzyl alcohol.
Boundary reactions, extracellular space, both ways: Phosphate; H+; Acetate; Fe3+; Manganese; Fe2+; Zinc; Magnesium; Calcium; Nickel; Copper; Co2+; H2O; Ammonium; Molybdate; Sulfate; Potassium; Sodium; O2; Chloride; Borate.
Boundary reactions, extracellular space, closed by default: D-Glucose; Cold adapted KDO(2)-lipid (A); Core oligosaccharide lipid A; KDO(2)-lipid (A); 4-Amino-4-deoxy-L-arabinose modified core oligosaccharide lipid A; Vanillate; 3,4-Dihydroxy-trans-cinnamate; 5-Oxoproline; UDP-N-acetyl-D-glucosamine; Isethionic acid.